Peptidoglycan biosynthesis in Campylobacter jejuni subsp. jejuni 00-2426
Subsystem of 1380767.3 (emmamglass/PATHGENN), a genome-scale metabolic model of Campylobacter jejuni subsp. jejuni 00-2426. It holds 6 reactions and 8 genes.
The model file names no subsystems; reactions are grouped by the subsystem or pathway that their identifiers have in BiGG, VMH, KEGG or MetaCyc, so a group may be only a fragment of its pathway.
Gene identifiers with a prefix, such as kim:G3T16_04170, appear to be sequence matches in KEGG and can belong to other species.

1. Udp-N-Acetylmuramoyl-L-Alanyl-D-Glutamyl-L-Lysine:Alanyl-D-Alanine Ligase (Adp-Forming) (rxn03140_c), EC 6.3.2.10
   UDP-N-acetylmuramoyl-L-alanyl-D-glutamyl-L-lysine + ATP + Ala-Ala <=> UDP-N-acetylmuramoyl-L-alanyl-D-glutamyl-L-lysyl-D-alanyl-D-alanine + ADP + Phosphate + H+  (cytosol)
   Genes: kim:G3T16_04170 or hmo:HM1_1592 or cje:Cj0795c

2. Undecaprenyl-diphosphate phosphohydrolase (rxn03901_c), EC 3.6.1.27
   Bactoprenyl diphosphate + H2O => Phosphate + 2 H+ + Undecaprenylphosphate  (cytosol)
   Genes: psed:DM292_00360 or cje:Cj0205

3. Udpmurac(Oyl-L-Ala-D-Gamma-Glu-L-Lys-D-Ala-D-Ala):Undecaprenyl-Phosphate Phospho-N-Acetylmuramoyl-Pentapeptide-Transferase (rxn03903_c), EC 2.7.8.13
   Undecaprenylphosphate + UDPMurAc(oyl-L-Ala-D-gamma-Glu-L-Lys-D-Ala-D-Ala) <=> MurAc(oyl-L-Ala-D-gamma-Glu-L-Lys-D-Ala-D-Ala)-diphospho- undecaprenol + UMP  (cytosol)
   Genes: cje:Cj0433c

4. Udp-N-Acetylmuramoyl-L-Alanyl-Gamma-D-Glutamyl-Meso-2,6-Diaminopimeloyl-D-Alanyl-D-Alanine:Undecaprenyl-Phosphate Phospho-N-Acetylmuramoyl-Pentapeptide-Transferase (rxn03904_c), EC 2.7.8.13
   Undecaprenylphosphate + UDP-N-acetylmuramoyl-L-alanyl-D-glutamyl-6-carboxy-L-lysyl-D-alanyl- D-alanine <=> UMP + Undecaprenyl-diphospho-N-acetylmuramoyl-L-alanyl-D-glutamyl-meso-2-6-diaminopimeloyl-D-alanyl-D-alanine  (cytosol)
   Genes: cje:Cj0433c

5. Udp-N-Acetyl-D-Glucosamine:Undecaprenyl-Diphospho-N-Acetylmuramoyl-L-Alanyl-Gamma-D-Glutamyl-Meso-2,6-Diaminopimeloyl-D-Alanyl-D-Alanine 4-Beta-N-Acetylglucosaminlytransferase (rxn03408_c), EC 2.4.1.227
   Undecaprenyl-diphospho-N-acetylmuramoyl-L-alanyl-D-glutamyl-meso-2-6-diaminopimeloyl-D-alanyl-D-alanine + UDP-N-acetylglucosamine <=> Undecaprenyl-diphospho-N-acetylmuramoyl--N-acetylglucosamine-L-ala-D-glu-meso-2-6-diaminopimeloyl-D-ala-D-ala + UDP  (cytosol)
   Genes: cju:C8J_0976 or lxy:O159_16300

6. Udp-N-Acetyl-D-Glucosamine:N-Acetyl-Alpha-D-Muramyl(Oyl-L-Ala-Gamma-D-Glu-L-Lys-D-Ala-D-Ala)-Diphosphoundecaprenol 4-Beta-N-Acetylglucosaminlytransferase (rxn03933_c), EC 2.4.1.227
   MurAc(oyl-L-Ala-D-gamma-Glu-L-Lys-D-Ala-D-Ala)-diphospho- undecaprenol + UDP-N-acetylglucosamine <=> Undecaprenyl-diphospho-N-acetylmuramoyl-(N-acetylglucosamine)-L-alanyl-gamma-D-glutamyl-L-lysyl-D-alanyl-D-alanine + UDP  (cytosol)
   Genes: cju:C8J_0976 or lxy:O159_16300

Genes: cju:C8J_0976, lxy:O159_16300, kim:G3T16_04170, hmo:HM1_1592, cje:Cj0795c, cje:Cj0433c, psed:DM292_00360, cje:Cj0205